Starch and sucrose metabolism in Pseudomonas monteilii NBRC 103158 = DSM 14164
Subsystem of AGORA 1.03 Pseudomonas monteilii NBRC 103158 = DSM 14164, a genome-scale metabolic model of Pseudomonas monteilii NBRC 103158 = DSM 14164. It holds 10 reactions and 7 genes.

1. 1,4-beta-D-Glucan glucohydrolase, reversible (BGLAr)
   cellobiose + H2O ⇌ 2 beta D-glucose  (cytosol)
   Genes: g.242449.CDS.534

2. glycogen synthase (ADPGlc) (GLCS1), EC 2.4.1.21
   ADP alpha-D-glucoside(2-) → ADP + Glycogen + H+  (cytosol)
   Genes: g.242449.CDS.2785

3. glycogen phosphorylase (GLCP)
   Glycogen + phosphate → D-Glucose 1-phosphate  (cytosol)
   Genes: g.242449.CDS.715

4. Glucose-1-phosphate cytidylyltransferase (EC 2.7.7.33) (G1PCT)
   CTP + D-Glucose 1-phosphate + H+ ⇌ CDPglucose + Diphosphate  (cytosol)
   Genes: g.242449.CDS.4249

5. maltose trehalose isomerase (MTI), EC 5.4.99.16
   Trehalose ⇌ Maltose  (cytosol)
   Genes: g.242449.CDS.2112

6. Amylomaltase (maltotriose) (AMALT1), EC 2.4.1.25
   Maltose + maltotriose → D-glucose + Maltotetraose  (cytosol)
   Genes: g.242449.CDS.2907

7. Amylomaltase (maltotetraose) (AMALT2), EC 2.4.1.25
   Maltose + Maltotetraose → D-glucose + maltopentaose  (cytosol)
   Genes: g.242449.CDS.2907

8. Amylomaltase (maltopentaose) (AMALT3), EC 2.4.1.25
   Maltose + maltopentaose → D-glucose + Maltohexaose  (cytosol)
   Genes: g.242449.CDS.2907

9. Amylomaltase (maltohexaose) (AMALT4), EC 2.4.1.25
   Maltose + Maltohexaose → D-glucose + maltoheptaose  (cytosol)
   Genes: g.242449.CDS.2907

10. maltose O-acetyltransferase (MALTATr), EC 2.3.1.79
   Acetyl-CoA + Maltose ⇌ Acetyl-maltose + CoA  (cytosol)
   Genes: g.242449.CDS.114